# Degradation of aromatic compounds - Xanthomonas sp. SS
KEGG pathway xas01220
Organism: Xanthomonas sp. SS (Prokaryotes > Bacteria > other Gammaproteobacteria > Xanthomonas)
Projected from a reference pathway through KEGG orthologs, so not all of it need apply to this organism.
Class: Pathway map

Reactions
  2-Hydroxy-2,4-pentadienoate => 4-Hydroxy-2-oxopentanoate. 2-Hydroxy-2,4-pentadienoate + H2O <=> 4-Hydroxy-2-oxopentanoate (R02601, EC 4.2.1.80). Catalysed by 2-keto-4-pentenoate hydratase: HEP74_00076.
  trans-Cinnamate => cis-3-(3-Carboxyethenyl)-3,5-cyclohexadiene-1,2-diol. trans-Cinnamate + Oxygen + NADH + H+ <=> cis-3-(3-Carboxyethenyl)-3,5-cyclohexadiene-1,2-diol + NAD+ (R06783, EC 1.14.12.19). Catalysed by 3-phenylpropionate/trans-cinnamate dioxygenase ferredoxin component: HEP74_01329.
  2-Oxo-2,3-dihydrofuran-5-acetate => 3-Oxoadipate. 2-Oxo-2,3-dihydrofuran-5-acetate + H2O <=> 3-Oxoadipate (R02991, EC 3.1.1.24). Catalysed by 3-oxoadipate enol-lactonase: HEP74_00316.
  2-Carboxy-2,5-dihydro-5-oxofuran-2-acetate => 2-Oxo-2,3-dihydrofuran-5-acetate. 2-Carboxy-2,5-dihydro-5-oxofuran-2-acetate <=> 2-Oxo-2,3-dihydrofuran-5-acetate + CO2 (R03470, EC 4.1.1.44). Catalysed by 4-carboxymuconolactone decarboxylase: HEP74_00452.
  epsilon-Caprolactone => 6-Hydroxyhexanoic acid. epsilon-Caprolactone + H2O <=> 6-Hydroxyhexanoic acid (R03751, EC 3.1.1.17). Catalysed by gluconolactonase: HEP74_04222.
  Phenylpropanoate => cis-3-(Carboxy-ethyl)-3,5-cyclo-hexadiene-1,2-diol. Phenylpropanoate + Oxygen + NADH + H+ <=> cis-3-(Carboxy-ethyl)-3,5-cyclo-hexadiene-1,2-diol + NAD+ (R06782, EC 1.14.12.19). Catalysed by 3-phenylpropionate/trans-cinnamate dioxygenase ferredoxin component: HEP74_01329.
  1-Hydroxymethylnaphthalene => 1-Naphthaldehyde. 1-Hydroxymethylnaphthalene + NAD+ <=> 1-Naphthaldehyde + NADH + H+ (R06917, EC 1.1.1.1). Catalysed by S-(hydroxymethyl)glutathione dehydrogenase / alcohol dehydrogenase: HEP74_00769, adhC (HEP74_03383); alcohol dehydrogenase, propanol-preferring: HEP74_00031.
  (2-Naphthyl)methanol => 2-Naphthaldehyde. (2-Naphthyl)methanol + NAD+ <=> 2-Naphthaldehyde + NADH + H+ (R06927, EC 1.1.1.1). Catalysed by S-(hydroxymethyl)glutathione dehydrogenase / alcohol dehydrogenase: HEP74_00769, adhC; alcohol dehydrogenase, propanol-preferring: HEP74_00031.
